Threonine and Lysine Metabolism in an organism or community that the file does not name
Subsystem of 947_or_mb1_mdr_rdr_dp_mb2_lib_bz_fix (JorgeAEP/JorgeEspejel_MasterThesis), a genome-scale metabolic model of an organism or community that the file does not name. It holds 16 reactions and 20 genes.
The model file names no subsystems; reactions are grouped by the subsystem or pathway that their identifiers have in BiGG, VMH, KEGG or MetaCyc, so a group may be only a fragment of its pathway.

1. Aspartate kinase (ASPK), EC 2.7.2.4
   L-Aspartate + ATP <-> 4-Phospho-L-aspartate + ADP  (cytosol)
   Genes: BCAAOG_02295

2. Aspartate-semialdehyde dehydrogenase (ASAD), EC 1.2.1.11
   L-Aspartate 4-semialdehyde + NADP+ + Phosphate <-> 4-Phospho-L-aspartate + H+ + NADPH  (cytosol)
   Genes: BCAAOG_00146

3. L-allo-threonine dehydrogenase (ATHRDHr), EC 1.1.1.381
   L-Allo-threonine + NADP+ <-> L-2-Amino-3-oxobutanoate + H+ + NADPH  (cytosol)
   Genes: BCAAOG_00760 or BCAAOG_01794

4. Homoserine dehydrogenase (NADPH) (HSDy), EC 1.1.1.3
   L-Homoserine + NADP+ <-> L-Aspartate 4-semialdehyde + H+ + NADPH  (cytosol)
   Genes: BCAAOG_02358

5. Dihydrodipicolinate synthase (DHDPS)
   L-Aspartate 4-semialdehyde + Pyruvate -> 2,3-Dihydrodipicolinate + 2 H2O + H+  (cytosol)
   Genes: BCAAOG_01434 or BCAAOG_03626

6. Dihydrodipicolinate reductase (NADPH) (DHDPRy), EC 1.3.1.26
   2,3-Dihydrodipicolinate + H+ + NADPH -> NADP+ + 2,3,4,5-Tetrahydrodipicolinate  (cytosol)
   Genes: BCAAOG_02319

7. Tetrahydrodipicolinate succinylase (THDPS), EC 2.3.1.117
   H2O + Succinyl-CoA + 2,3,4,5-Tetrahydrodipicolinate -> CoA + N-Succinyl-2-L-amino-6-oxoheptanedioate  (cytosol)
   Genes: BCAAOG_02407

8. Succinyldiaminopimelate transaminase (SDPTA), EC 2.6.1.17
   2-Oxoglutarate + N-Succinyl-LL-2,6-diaminoheptanedioate <-> L-Glutamate + N-Succinyl-2-L-amino-6-oxoheptanedioate  (cytosol)
   Genes: BCAAOG_00687

9. Homoserine kinase (HSK), EC 2.7.1.39
   ATP + L-Homoserine -> ADP + H+ + O-Phospho-L-homoserine  (cytosol)
   Genes: BCAAOG_00639

10. Threonine synthase (THRS), EC 4.2.3.1
   H2O + O-Phospho-L-homoserine -> Phosphate + L-Threonine  (cytosol)
   Genes: BCAAOG_01908 or BCAAOG_02102

11. Threonine aldolase (THRA), EC 4.1.2.48, 4.1.2.5
   L-Threonine -> Acetaldehyde + Glycine  (cytosol)
   Genes: BCAAOG_01880 or BCAAOG_01923

12. Succinyl-diaminopimelate desuccinylase (SDPDS), EC 3.5.1.18
   H2O + N-Succinyl-LL-2,6-diaminoheptanedioate -> LL-2,6-Diaminoheptanedioate + Succinate  (cytosol)
   Genes: BCAAOG_02630

13. Diaminopimelate epimerase (DAPE), EC 5.1.1.7
   LL-2,6-Diaminoheptanedioate <-> Meso-2,6-Diaminoheptanedioate  (cytosol)
   Genes: BCAAOG_01518

14. Diaminopimelate decarboxylase (DAPDC), EC 4.1.1.20
   Meso-2,6-Diaminoheptanedioate + H+ -> CO2 + L-Lysine  (cytosol)
   Genes: BCAAOG_01596 or BCAAOG_03205

15. Lysine decarboxylase (LYSDC), EC 4.1.1.18
   H+ + L-Lysine -> 1,5-Diaminopentane + CO2  (cytosol)
   Genes: BCAAOG_01789

16. L-allo-Threonine Aldolase (THRA2)
   L-Allo-threonine -> Acetaldehyde + Glycine  (cytosol)
   Genes: BCAAOG_01880 or BCAAOG_01923